Transport, Outer Membrane Porin in an organism or community that the file does not name (part 1 of 2)
Subsystem of SRR9219993.asm1 (Gibbons-Lab/2021_microbiome_course_data), a genome-scale metabolic model of an organism or community that the file does not name. It holds 286 reactions and 15 genes.
The model file names no subsystems; reactions are grouped by the subsystem or pathway that their identifiers have in BiGG, VMH, KEGG or MetaCyc, so a group may be only a fragment of its pathway.

1. (R)-Propane-1,2-diol transport via diffusion (extracellular to periplasm) (12PPDRtex)
   (R)-Propane-1,2-diol [extracellular space] <=> (R)-Propane-1,2-diol [periplasm]
   Genes: k141_1850_69 or k141_271_101 or k141_3640_40 or k141_922_28

2. (S)-Propane-1,2-diol transport via diffusion (extracellular to periplasm) (12PPDStex)
   (S)-Propane-1,2-diol [extracellular space] <=> (S)-Propane-1,2-diol [periplasm]
   Genes: k141_1850_69 or k141_271_101 or k141_3640_40 or k141_922_28

3. 23cAMP transport via diffusion (extracellular to periplasm) (23CAMPtex)
   2',3'-Cyclic AMP [extracellular space] <=> 2',3'-Cyclic AMP [periplasm]
   Genes: k141_1850_69 or k141_271_101 or k141_2916_337 or k141_3640_40 or k141_922_28

4. 23cCMP transport via diffusion (extracellular to periplasm) (23CCMPtex)
   2',3'-Cyclic CMP [extracellular space] <=> 2',3'-Cyclic CMP [periplasm]
   Genes: k141_1850_69 or k141_271_101 or k141_2916_337 or k141_3640_40 or k141_922_28

5. 23cGMP transport via diffusion (extracellular to periplasm) (23CGMPtex)
   2',3'-Cyclic GMP [extracellular space] <=> 2',3'-Cyclic GMP [periplasm]
   Genes: k141_1850_69 or k141_271_101 or k141_2916_337 or k141_3640_40 or k141_922_28

6. 23cUMP transport via diffusion (extracellular to periplasm) (23CUMPtex)
   2',3'-Cyclic UMP [extracellular space] <=> 2',3'-Cyclic UMP [periplasm]
   Genes: k141_1850_69 or k141_271_101 or k141_2916_337 or k141_3640_40 or k141_922_28

7. 2,3-diaminopropionate transport via diffusion (23DAPPAtex)
   2,3-diaminopropionate [extracellular space] <=> 2,3-diaminopropionate [periplasm]
   Genes: k141_1850_69 or k141_271_101 or k141_2916_337 or k141_3640_40 or k141_922_28

8. Meso-2,6-Diaminoheptanedioate transport via diffusion (extracellular to periplasm) (26DAHtex)
   Meso-2,6-Diaminoheptanedioate [extracellular space] <=> Meso-2,6-Diaminoheptanedioate [periplasm]
   Genes: k141_1850_69 or k141_271_101 or k141_2916_337 or k141_3640_40 or k141_922_28

9. D Glycerate 2 phosphate transport via diffusion extracellular to periplasm (2PGtex)
   D-Glycerate 2-phosphate [extracellular space] <=> D-Glycerate 2-phosphate [periplasm]
   Genes: k141_1850_69 or k141_271_101 or k141_3640_40 or k141_922_28

10. Dihydroxyphenylacetaldehyde transport via diffusion (extracellular to periplasm) (34dhpactex)
   3,4-Dihydroxyphenylacetaldehyde [extracellular space] <=> 3,4-Dihydroxyphenylacetaldehyde [periplasm]
   Genes: k141_1850_69 or k141_271_101 or k141_2916_337 or k141_3640_40 or k141_922_28

11. 3AMP transport via diffusion (extracellular to periplasm) (3AMPtex)
   3 AMP [extracellular space] <=> 3 AMP [periplasm]
   Genes: k141_1850_69 or k141_271_101 or k141_2916_337 or k141_3640_40 or k141_922_28

12. 3CMP transport via diffusion (extracellular to periplasm) (3CMPtex)
   3 CMP [extracellular space] <=> 3 CMP [periplasm]
   Genes: k141_1850_69 or k141_271_101 or k141_2916_337 or k141_3640_40 or k141_922_28

13. 3GMP transport via diffusion (extracellular to periplasm) (3GMPtex)
   Guanosine 3 phosphate [extracellular space] <=> Guanosine 3 phosphate [periplasm]
   Genes: k141_1850_69 or k141_271_101 or k141_2916_337 or k141_3640_40 or k141_922_28

14. LalaDgluMdap (tripeptide) transport via diffusion (extracellular to periplasm) (3PEPTtex)
   L-alanine-D-glutamate-meso-2,6-diaminoheptanedioate [extracellular space] <=> L-alanine-D-glutamate-meso-2,6-diaminoheptanedioate [periplasm]
   Genes: k141_1850_69 or k141_271_101 or k141_2916_337 or k141_3640_40 or k141_922_28

15. 3 Phospho D glycerate transport via diffusion extracellular to periplasm (3PGtex)
   3-Phospho-D-glycerate [extracellular space] <=> 3-Phospho-D-glycerate [periplasm]
   Genes: k141_1850_69 or k141_271_101 or k141_3640_40 or k141_922_28

16. 3UMP transport via diffusion (extracellular to periplasm) (3UMPtex)
   3 UMP [extracellular space] <=> 3 UMP [periplasm]
   Genes: k141_1850_69 or k141_271_101 or k141_2916_337 or k141_3640_40 or k141_922_28

17. 3 hydroxyphenylacetic acid transport via diffusion extracellular to periplasm (3hoxpactex)
   3 Hydroxyphenylacetic acid C8H8O3 [extracellular space] <=> 3 Hydroxyphenylacetic acid C8H8O3 [periplasm]
   Genes: k141_1850_69 or k141_271_101 or k141_3640_40 or k141_922_28

18. 4-hydroxyphenylacetaldehyde transport via diffusion (extracellular to periplasm) (4HOXPACDtex)
   4-Hydroxyphenylacetaldehyde [extracellular space] <=> 4-Hydroxyphenylacetaldehyde [periplasm]
   Genes: k141_1850_69 or k141_271_101 or k141_2916_337 or k141_3640_40 or k141_922_28

19. LalaDgluMdapDala (pentapeptide) transport via diffusion (extracellular to periplasm) (4PEPTtex)
   L-alanine-D-glutamate-meso-2,6-diaminoheptanedioate-D-alanine [extracellular space] <=> L-alanine-D-glutamate-meso-2,6-diaminoheptanedioate-D-alanine [periplasm]
   Genes: k141_1850_69 or k141_271_101 or k141_2916_337 or k141_3640_40 or k141_922_28

20. 4 hydroxyphenylacetate transport via diffusion extracellular to periplasm (4hoxpactex)
   4 Hydroxyphenylacetic acid C8H8O3 [extracellular space] <=> 4 Hydroxyphenylacetic acid C8H8O3 [periplasm]
   Genes: k141_1850_69 or k141_271_101 or k141_3640_40 or k141_922_28

21. 5-Dehydro-D-gluconate transport via diffusion (extracellular to periplasm) (5DGLCNtex)
   5-Dehydro-D-gluconate [extracellular space] <=> 5-Dehydro-D-gluconate [periplasm]
   Genes: k141_1850_69 or k141_271_101 or k141_2916_337 or k141_3640_40 or k141_922_28

22. 5-Methylthio-D-ribose transport via proton diffusion (extracellular to periplasm) (5MTRtex)
   5-Methylthio-D-ribose [extracellular space] <=> 5-Methylthio-D-ribose [periplasm]
   Genes: k141_1850_69 or k141_271_101 or k141_3640_40 or k141_922_28

23. 4-aminobutyrate transport via diffusion (extracellular to periplasm) (ABUTtex)
   4-Aminobutanoate [extracellular space] <=> 4-Aminobutanoate [periplasm]
   Genes: k141_1850_69 or k141_271_101 or k141_2916_337 or k141_3640_40 or k141_922_28

24. Acetoacetate transport via diffusion (extracellular to periplasm) (ACACtex)
   Acetoacetate [extracellular space] <=> Acetoacetate [periplasm]
   Genes: k141_1850_69 or k141_271_101 or k141_3640_40 or k141_922_28

25. Acetaldehyde transport via diffusion (extracellular to periplasm) (ACALDtex)
   Acetaldehyde [extracellular space] <=> Acetaldehyde [periplasm]
   Genes: k141_1850_69 or k141_271_101 or k141_2916_337 or k141_3640_40 or k141_922_28

26. N-acetyl-D-galactosamine 1-phosphate transport via diffusion (extracellular to periplasm) (ACGAL1Ptex)
   N-Acetyl-D-galactosamine 1-phosphate [extracellular space] <=> N-Acetyl-D-galactosamine 1-phosphate [periplasm]
   Genes: k141_1850_69 or k141_271_101 or k141_2916_337 or k141_3640_40 or k141_922_28

27. N-acetyl-D-galactosamine transport via diffusion (extracellular to periplasm) (ACGALtex)
   N-Acetyl-D-galactosamine [extracellular space] <=> N-Acetyl-D-galactosamine [periplasm]
   Genes: k141_1850_69 or k141_271_101 or k141_2916_337 or k141_3640_40 or k141_922_28

28. N-acetyl-D-glucosamine 1-phosphate transport via diffusion (extracellular to periplasm) (ACGAM1Ptex)
   N-Acetyl-D-glucosamine 1-phosphate [extracellular space] <=> N-Acetyl-D-glucosamine 1-phosphate [periplasm]
   Genes: k141_1850_69 or k141_271_101 or k141_2916_337 or k141_3640_40 or k141_922_28

29. N-Acetyl-D-glucosamine transport via diffusion (extracellular to periplasm) (ACGAtex)
   N-Acetyl-D-glucosamine [extracellular space] <=> N-Acetyl-D-glucosamine [periplasm]
   Genes: k141_1850_69 or k141_271_101 or k141_2916_337 or k141_3640_40 or k141_922_28

30. N-acetyl-D-mannosamine transport via diffusion (extracellular to periplasm) (ACMANAtex)
   N-Acetyl-D-mannosamine [extracellular space] <=> N-Acetyl-D-mannosamine [periplasm]
   Genes: k141_1850_69 or k141_271_101 or k141_2916_337 or k141_3640_40 or k141_922_28

31. N-acetylmuramate transport via diffusion (extracellular to periplasm) (ACMUMtex)
   N-Acetylmuramate [extracellular space] => N-Acetylmuramate [periplasm]
   Genes: k141_1850_69 or k141_271_101 or k141_2916_337 or k141_3640_40 or k141_922_28

32. Cisaconitat transport via diffusion extracellular to periplasm (ACONCtex)
   Cis-Aconitate [extracellular space] <=> Cis-Aconitate [periplasm]
   Genes: k141_1850_69 or k141_271_101 or k141_3640_40 or k141_922_28

33. O-Acetyl-L-serine transport via diffusion (extracellular to periplasm) (ACSERtex)
   O-Acetyl-L-serine [extracellular space] <=> O-Acetyl-L-serine [periplasm]
   Genes: k141_1850_69 or k141_271_101 or k141_2916_337 or k141_3640_40 or k141_922_28

34. Acetate transport via diffusion (extracellular to periplasm) (ACtex)
   Acetate [extracellular space] <=> Acetate [periplasm]
   Genes: k141_1850_69 or k141_271_101 or k141_2916_337 or k141_3640_40 or k141_922_28

35. Adenine transport via diffusion (extracellular to periplasm) (ADEtex)
   Adenine [extracellular space] <=> Adenine [periplasm]
   Genes: k141_1850_69 or k141_271_101 or k141_2916_337 or k141_3640_40 or k141_922_28

36. AEP transport via diffusion extracellular to periplasm (AEPtex)
   2-Aminoethylphosphonate [extracellular space] <=> 2-Aminoethylphosphonate [periplasm]
   Genes: k141_1850_69 or k141_271_101 or k141_3640_40 or k141_922_28

37. Agmatine transport via diffusion (extracellular to periplasm) (AGMtex)
   Agmatine [extracellular space] <=> Agmatine [periplasm]
   Genes: k141_1850_69 or k141_271_101 or k141_2916_337 or k141_3640_40 or k141_922_28

38. Aminoimidazole riboside transport via diffusion extracellular to periplasm (AIRStex)
   Aminoimidazole-riboside [extracellular space] <=> Aminoimidazole-riboside [periplasm]
   Genes: k141_1850_69 or k141_271_101 or k141_3640_40 or k141_922_28

39. Alpha-ketoglutarate transport via diffusion (extracellular to periplasm) (AKGtex)
   2-Oxoglutarate [extracellular space] <=> 2-Oxoglutarate [periplasm]
   Genes: k141_1850_69 or k141_271_101 or k141_2916_337 or k141_3640_40 or k141_922_28

40. D-alanyl-D-alanine (DalaDala) transport via diffusion (extracellular to periplasm) (ALAALAtex)
   D-Alanyl-D-alanine [extracellular space] <=> D-Alanyl-D-alanine [periplasm]
   Genes: k141_1850_69 or k141_271_101 or k141_2916_337 or k141_3640_40 or k141_922_28

41. L-alanine transport via diffusion (extracellular to periplasm) (ALAtex)
   L-Alanine [extracellular space] <=> L-Alanine [periplasm]
   Genes: k141_1850_69 or k141_271_101 or k141_2916_337 or k141_3640_40 or k141_922_28

42. Allantoin transport via diffusion (extracellular to periplasm) (ALLTNtex)
   Allantoin [extracellular space] <=> Allantoin [periplasm]
   Genes: k141_1850_69 or k141_271_101 or k141_3640_40 or k141_922_28

43. Allose transport via diffusion (extracellular to periplasm) (ALLtex)
   D-Allose [extracellular space] <=> D-Allose [periplasm]
   Genes: k141_1850_69 or k141_271_101 or k141_2916_337 or k141_3640_40 or k141_922_28

44. AMP transport via diffusion (extracellular to periplasm) (AMPtex)
   AMP [extracellular space] <=> AMP [periplasm]
   Genes: k141_1850_69 or k141_271_101 or k141_2916_337 or k141_3640_40 or k141_922_28

45. GlcNAc-anhMurNAc transport via diffusion (extracellular to periplasm) (ANHGMtex)
   N-Acetyl-D-glucosamine(anhydrous)N-Acetylmuramic acid [extracellular space] <=> N-Acetyl-D-glucosamine(anhydrous)N-Acetylmuramic acid [periplasm]
   Genes: k141_1850_69 or k141_271_101 or k141_2916_337 or k141_3640_40 or k141_922_28

46. Arbutin transport via diffusion (extracellular to periplasm) (ARBTtex)
   Arbutin [extracellular space] => Arbutin [periplasm]
   Genes: k141_1850_69 or k141_271_101 or k141_3640_40 or k141_922_28

47. L-arabinose transport via diffusion (extracellular to periplasm) (ARBtex)
   L-Arabinose [extracellular space] <=> L-Arabinose [periplasm]
   Genes: k141_1850_69 or k141_271_101 or k141_2916_337 or k141_3640_40 or k141_922_28

48. L-arginine transport via diffusion (extracellular to periplasm) (ARGtex)
   L-Arginine [extracellular space] <=> L-Arginine [periplasm]
   Genes: k141_1850_69 or k141_271_101 or k141_2916_337 or k141_3640_40 or k141_922_28

49. L-ascorbate transport via diffusion (extracellular to periplasm) (ASCBtex)
   L-Ascorbate [extracellular space] <=> L-Ascorbate [periplasm]
   Genes: k141_1850_69 or k141_271_101 or k141_2916_337 or k141_3640_40 or k141_922_28

50. L-asparagine transport via diffusion (extracellular to periplasm) (ASNtex)
   L-Asparagine [extracellular space] <=> L-Asparagine [periplasm]
   Genes: k141_1850_69 or k141_271_101 or k141_2916_337 or k141_3640_40 or k141_922_28

51. Arsenite transport via diffusion (extracellular to periplasm) (ASO3tex)
   Arsenite [extracellular space] <=> Arsenite [periplasm]
   Genes: k141_1850_69 or k141_271_101 or k141_2916_337 or k141_3640_40 or k141_922_28

52. L-aspartate transport via diffusion (extracellular to periplasm) (ASPtex)
   L-Aspartate [extracellular space] <=> L-Aspartate [periplasm]
   Genes: k141_1850_69 or k141_271_101 or k141_2916_337 or k141_3640_40 or k141_922_28

53. Beta-alanine transport via diffusion (extracellular to periplasm) (BALAtex)
   Beta-Alanine [extracellular space] <=> Beta-Alanine [periplasm]
   Genes: k141_1850_69 or k141_271_101 or k141_2916_337 or k141_3640_40 or k141_922_28

54. Biotin transport via diffusion (extracellular to periplasm) (BTNtex)
   Biotin [extracellular space] <=> Biotin [periplasm]
   Genes: k141_1850_69 or k141_271_101 or k141_3640_40 or k141_922_28

55. Butanesulfonate transport via diffusion (extracellular to periplasm) (BUTSO3tex)
   Butanesulfonate [extracellular space] <=> Butanesulfonate [periplasm]
   Genes: k141_1850_69 or k141_271_101 or k141_2916_337 or k141_3640_40 or k141_922_28

56. Butyrate transport via diffusion (extracellular to periplasm) (BUTtex)
   Butyrate (n-C4:0) [extracellular space] <=> Butyrate (n-C4:0) [periplasm]
   Genes: k141_1850_69 or k141_271_101 or k141_2916_337 or k141_3640_40 or k141_922_28

57. Calcium (Ca+2) transport via diffusion (extracellular to periplasm) (CA2tex), EC 3.6.3.8
   Calcium [extracellular space] <=> Calcium [periplasm]
   Genes: k141_1850_69 or k141_271_101 or k141_2916_337 or k141_3640_40 or k141_922_28

58. Cadmium (Cd+2) transport via diffusion (extracellular to periplasm) (CD2tex)
   Cadmium [extracellular space] <=> Cadmium [periplasm]
   Genes: k141_1850_69 or k141_271_101 or k141_2916_337 or k141_3640_40 or k141_922_28

59. L-Cysteinylglycine transport via diffusion (extracellular to periplasm) (CGLYtex)
   Cys Gly [extracellular space] <=> Cys Gly [periplasm]
   Genes: k141_1850_69 or k141_271_101 or k141_2916_337 or k141_3640_40 or k141_922_28

60. Choline transport via diffusion (extracellular to periplasm) (CHLtex)
   Choline [extracellular space] <=> Choline [periplasm]
   Genes: k141_1850_69 or k141_271_101 or k141_2916_337 or k141_3640_40 or k141_922_28

61. Chitobiose transport via diffusion (extracellular to periplasm) (CHTBStex)
   N,N'-diacetylchitobiose [extracellular space] <=> N,N'-diacetylchitobiose [periplasm]
   Genes: k141_1315_104 or k141_1850_69 or k141_271_101 or k141_3640_40 or k141_922_28

62. Citrate transport via diffusion (extracellular to periplasm) (CITtex)
   Citrate [extracellular space] <=> Citrate [periplasm]
   Genes: k141_1850_69 or k141_271_101 or k141_3640_40 or k141_922_28

63. Cellobiose transport transport via diffusion extracellular to periplasm (CLBtex)
   Cellobiose [extracellular space] <=> Cellobiose [periplasm]
   Genes: k141_1850_69 or k141_271_101 or k141_3640_40 or k141_922_28

64. Chloride (Cl-1) transport via diffusion (extracellular to periplasm) (CLtex)
   Chloride [extracellular space] <=> Chloride [periplasm]
   Genes: k141_1850_69 or k141_271_101 or k141_2916_337 or k141_3640_40 or k141_922_28

65. CMP transport via diffusion (extracellular to periplasm) (CMPtex)
   CMP [extracellular space] <=> CMP [periplasm]
   Genes: k141_1850_69 or k141_271_101 or k141_2916_337 or k141_3640_40 or k141_922_28

66. Chloramphenicol transport via diffusion (extracellular to periplasm) (CMtex)
   Chloramphenicol [extracellular space] <=> Chloramphenicol [periplasm]
   Genes: k141_1850_69 or k141_271_101 or k141_3640_40 or k141_922_28

67. CO2 transport via diffusion (extracellular to periplasm) (CO2tex)
   CO2 [extracellular space] <=> CO2 [periplasm]
   Genes: k141_1850_69 or k141_271_101 or k141_2916_337 or k141_3640_40 or k141_922_28 (can also be spontaneous)

68. Cobalt (Co+2) transport via diffusion (extracellular to periplasm) (COBALT2tex)
   Co2+ [extracellular space] <=> Co2+ [periplasm]
   Genes: k141_1850_69 or k141_271_101 or k141_2916_337 or k141_3640_40 or k141_922_28

69. L-carnitine transport via diffusion (extracellular to periplasm) (CRNtex)
   L-Carnitine [extracellular space] <=> L-Carnitine [periplasm]
   Genes: k141_1850_69 or k141_271_101 or k141_2916_337 or k141_3640_40 or k141_922_28

70. Cytosine transport via diffusion (extracellular to periplasm) (CSNtex)
   Cytosine [extracellular space] <=> Cytosine [periplasm]
   Genes: k141_1850_69 or k141_271_101 or k141_2916_337 or k141_3640_40 or k141_922_28

71. Copper (Cu+2) transport via diffusion (extracellular to periplasm) (CU2tex)
   Copper [extracellular space] <=> Copper [periplasm]
   Genes: k141_1850_69 or k141_271_101 or k141_2916_337 or k141_3640_40 or k141_922_28

72. Copper (Cu+1) transport via diffusion (extracellular to periplasm) (CUtex)
   Cu+ [extracellular space] <=> Cu+ [periplasm]
   Genes: k141_1850_69 or k141_271_101 or k141_2916_337 or k141_3640_40 or k141_922_28

73. Cyanide transport via diffusion (extracellular to periplasm) (CYANtex)
   Hydrogen cyanide [extracellular space] <=> Hydrogen cyanide [periplasm]
   Genes: k141_1850_69 or k141_271_101 or k141_2916_337 or k141_3640_40 or k141_922_28

74. Cyanate transport via diffusion (extracellular to periplasm) (CYNTtex)
   Cyanate [extracellular space] <=> Cyanate [periplasm]
   Genes: k141_1850_69 or k141_271_101 or k141_2916_337 or k141_3640_40 or k141_922_28

75. D-cysteine transport via diffusion (extracellular to periplasm) (CYSDtex)
   D-Cysteine [extracellular space] <=> D-Cysteine [periplasm]
   Genes: k141_1850_69 or k141_271_101 or k141_2916_337 or k141_3640_40 or k141_922_28

76. L-cysteine transport via diffusion (extracellular to periplasm) (CYStex)
   L-Cysteine [extracellular space] <=> L-Cysteine [periplasm]
   Genes: k141_1850_69 or k141_271_101 or k141_2916_337 or k141_3640_40 or k141_922_28

77. Cytidine transport via diffusion (extracellular to periplasm) (CYTDtex)
   Cytidine [extracellular space] <=> Cytidine [periplasm]
   Genes: k141_1850_69 or k141_271_101 or k141_2916_337 or k141_3640_40 or k141_922_28

78. D-Alanine transport via diffusion (extracellular to periplasm) (DALAtex)
   D-Alanine [extracellular space] <=> D-Alanine [periplasm]
   Genes: k141_1850_69 or k141_271_101 or k141_2916_337 or k141_3640_40 or k141_922_28

79. DAMP transport via diffusion (extracellular to periplasm) (DAMPtex)
   DAMP [extracellular space] <=> DAMP [periplasm]
   Genes: k141_1850_69 or k141_271_101 or k141_2916_337 or k141_3640_40 or k141_922_28

80. 1,5-Diaminopentane transport via diffusion (extracellular to periplasm) (DAPtex)
   1,5-Diaminopentane [extracellular space] <=> 1,5-Diaminopentane [periplasm]
   Genes: k141_1850_69 or k141_271_101 or k141_2916_337 or k141_3640_40 or k141_922_28

81. D-arabinose transport via diffusion (extracellular to periplasm) (DARBtex)
   D Arabinose [extracellular space] <=> D Arabinose [periplasm]
   Genes: k141_1850_69 or k141_271_101 or k141_3640_40 or k141_922_28

82. Decanoate transport via diffusion (extracellular to periplasm) (DCAtex)
   Decanoate (n-C10:0) [extracellular space] <=> Decanoate (n-C10:0) [periplasm]
   Genes: k141_1850_69 or k141_271_101 or k141_2916_337 or k141_3640_40 or k141_922_28

83. DCMP transport via diffusion (extracellular to periplasm) (DCMPtex)
   DCMP [extracellular space] <=> DCMP [periplasm]
   Genes: k141_1850_69 or k141_271_101 or k141_2916_337 or k141_3640_40 or k141_922_28

84. 2-dehydro-3-deoxy-D-gluconate transport via diffusion (extracellular to periplasm) (DDGLCNtex)
   2-Dehydro-3-deoxy-D-gluconate [extracellular space] <=> 2-Dehydro-3-deoxy-D-gluconate [periplasm]
   Genes: k141_1850_69 or k141_271_101 or k141_2916_337 or k141_3640_40 or k141_922_28

85. DGMP transport via diffusion (extracellular to periplasm) (DGMPtex)
   DGMP [extracellular space] <=> DGMP [periplasm]
   Genes: k141_1850_69 or k141_271_101 or k141_2916_337 or k141_3640_40 or k141_922_28

86. Deoxyguanosine transport via diffusion (extracellular to periplasm) (DGSNtex)
   Deoxyguanosine [extracellular space] <=> Deoxyguanosine [periplasm]
   Genes: k141_1850_69 or k141_271_101 or k141_2916_337 or k141_3640_40 or k141_922_28

87. Dihydroxyacetone transport via diffusion (extracellular to periplasm) (DHAtex)
   Dihydroxyacetone [extracellular space] <=> Dihydroxyacetone [periplasm]
   Genes: k141_1850_69 or k141_271_101 or k141_2916_337 or k141_3640_40 or k141_922_28

88. DIMP transport via diffusion (extracellular to periplasm) (DIMPtex)
   DIMP C10H12N4O7P [extracellular space] <=> DIMP C10H12N4O7P [periplasm]
   Genes: k141_1850_69 or k141_271_101 or k141_2916_337 or k141_3640_40 or k141_922_28

89. Deoxyinosine transport via diffusion (extracellular to periplasm) (DINStex)
   Deoxyinosine [extracellular space] <=> Deoxyinosine [periplasm]
   Genes: k141_1850_69 or k141_271_101 or k141_2916_337 or k141_3640_40 or k141_922_28

90. Dimethyl sulfoxide transport via diffusion (extracellular to periplasm) (DMSOtex)
   Dimethyl sulfoxide [extracellular space] <=> Dimethyl sulfoxide [periplasm]
   Genes: k141_1850_69 or k141_271_101 or k141_2916_337 or k141_3640_40 or k141_922_28

91. Dimethyl sulfide transport via diffusion (extracellular to periplasm) (DMStex)
   Dimethyl sulfide [extracellular space] <=> Dimethyl sulfide [periplasm]
   Genes: k141_1850_69 or k141_271_101 or k141_2916_337 or k141_3640_40 or k141_922_28

92. Dopamine transport via diffusion (extracellular to periplasm) (DOPAtex)
   Dopamine [extracellular space] <=> Dopamine [periplasm]
   Genes: k141_1850_69 or k141_271_101 or k141_2916_337 or k141_3640_40 or k141_922_28

93. Doxorubicin transport via diffusion (extracellular to periplasm) (DOXRBCNtex)
   Doxorubicin [extracellular space] <=> Doxorubicin [periplasm]
   Genes: k141_1850_69 or k141_271_101 or k141_3640_40 or k141_922_28

94. Deoxyribose transport via diffusion extracellular to periplasm (DRIBtex)
   Deoxyribose [extracellular space] <=> Deoxyribose [periplasm]
   Genes: k141_1850_69 or k141_271_101 or k141_3640_40 or k141_922_28

95. D-serine transport via diffusion (extracellular to periplasm) (DSERtex)
   D-Serine [extracellular space] <=> D-Serine [periplasm]
   Genes: k141_1850_69 or k141_271_101 or k141_2916_337 or k141_3640_40 or k141_922_28

96. DTMP transport via diffusion (extracellular to periplasm) (DTMPtex)
   DTMP [extracellular space] <=> DTMP [periplasm]
   Genes: k141_1850_69 or k141_271_101 or k141_2916_337 or k141_3640_40 or k141_922_28

97. DUMP transport via diffusion (extracellular to periplasm) (DUMPtex)
   DUMP [extracellular space] <=> DUMP [periplasm]
   Genes: k141_1850_69 or k141_271_101 or k141_2916_337 or k141_3640_40 or k141_922_28

98. D-xylonate transport via diffusion (extracellular) (DXYLONtex)
   D-Xylonate [extracellular space] <=> D-Xylonate [periplasm]
   Genes: k141_1850_69 or k141_271_101 or k141_3640_40

99. D-lactate transport via diffusion (extracellular to periplasm) (D_LACtex)
   D-Lactate [extracellular space] <=> D-Lactate [periplasm]
   Genes: k141_1850_69 or k141_271_101 or k141_2916_337 or k141_3640_40 or k141_922_28

100. Ethanolamine transport via diffusion (extracellular) (ETHAtex)
   Ethanolamine [extracellular space] <=> Ethanolamine [periplasm]
   Genes: k141_1850_69 or k141_271_101 or k141_2916_337 or k141_3640_40 or k141_922_28

101. Ethanesulfonate transport via diffusion (extracellular to periplasm) (ETHSO3tex)
   Ethanesulfonate [extracellular space] <=> Ethanesulfonate [periplasm]
   Genes: k141_1850_69 or k141_271_101 or k141_2916_337 or k141_3640_40 or k141_922_28

102. Ethanol transport via diffusion (extracellular to periplasm) (ETOHtex)
   Ethanol [extracellular space] <=> Ethanol [periplasm]
   Genes: k141_1850_69 or k141_271_101 or k141_2916_337 or k141_3640_40 or k141_922_28

103. Fructose 6-phosphate transport via diffusion (extracellular to periplasm) (F6Ptex)
   D-Fructose 6-phosphate [extracellular space] <=> D-Fructose 6-phosphate [periplasm]
   Genes: k141_1850_69 or k141_271_101 or k141_2916_337 or k141_3640_40 or k141_922_28

104. Formaldehyde transport via diffusion (extracellular to periplasm) (FALDtex)
   Formaldehyde [extracellular space] <=> Formaldehyde [periplasm]
   Genes: k141_1850_69 or k141_271_101 or k141_2916_337 or k141_3640_40 or k141_922_28

105. Iron (II) transport via diffusion (extracellular to periplasm) (FE2tex)
   Fe2+ [extracellular space] <=> Fe2+ [periplasm]
   Genes: k141_1835_69 or k141_1850_69 or k141_271_101 or k141_2916_337 or k141_3640_40 or k141_922_28

106. Iron (III) transport via diffusion (extracellular to periplasm) (FE3tex)
   Iron (Fe3+) [extracellular space] <=> Iron (Fe3+) [periplasm]
   Genes: k141_1850_69 or k141_271_101 or k141_2916_337 or k141_3640_40 or k141_922_28

107. Formamide transport via diffusion extracellular to periplasm (FOAMtex)
   Formamide [extracellular space] <=> Formamide [periplasm]
   Genes: k141_1850_69 or k141_271_101 or k141_3640_40 or k141_922_28

108. Formate transport via diffusion (extracellular to periplasm) (FORtex)
   Formate [extracellular space] <=> Formate [periplasm]
   Genes: k141_1850_69 or k141_271_101 or k141_2916_337 or k141_3640_40 or k141_922_28

109. Fructoselysine transporter via diffusion (extracellular) (FRULYStex)
   Fructoselysine [extracellular space] <=> Fructoselysine [periplasm]
   Genes: k141_1850_69 or k141_271_101 or k141_2916_337 or k141_3640_40 or k141_922_28

110. D-fructuronate transport via diffusion (extracellular) (FRUURtex)
   D-Fructuronate [extracellular space] <=> D-Fructuronate [periplasm]
   Genes: k141_1850_69 or k141_271_101 or k141_2916_337 or k141_3640_40 or k141_922_28

111. D-fructose transport via diffusion (extracellular to periplasm) (FRUtex)
   D-Fructose [extracellular space] <=> D-Fructose [periplasm]
   Genes: k141_1296_2 or k141_1850_69 or k141_271_101 or k141_2916_337 or k141_3640_40 or k141_922_28

112. L-fucose transport via diffusion (extracellular to periplasm) (FUCtex)
   L-Fucose [extracellular space] <=> L-Fucose [periplasm]
   Genes: k141_1850_69 or k141_271_101 or k141_2916_337 or k141_3640_40 or k141_922_28

113. Fumarate transport via diffusion (extracellular to periplasm) (FUMtex)
   Fumarate [extracellular space] <=> Fumarate [periplasm]
   Genes: k141_1850_69 or k141_271_101 or k141_2916_337 or k141_3640_40 or k141_922_28

114. Fusidic acid transport via diffusion (extracellular to periplasm) (FUSAtex)
   Fusidic acid [extracellular space] <=> Fusidic acid [periplasm]
   Genes: k141_1850_69 or k141_271_101 or k141_3640_40 or k141_922_28

115. D-glucose 1-phosphate transport via diffusion (G1Ptex)
   D-Glucose 1-phosphate [extracellular space] <=> D-Glucose 1-phosphate [periplasm]
   Genes: k141_1850_69 or k141_271_101 or k141_2916_337 or k141_3640_40 or k141_922_28

116. Glycero-3-phosphocholine transport via diffusion (extracellular to periplasm) (G3PCtex)
   Sn-Glycero-3-phosphocholine [extracellular space] <=> Sn-Glycero-3-phosphocholine [periplasm]
   Genes: k141_1850_69 or k141_271_101 or k141_2916_337 or k141_3640_40 or k141_922_28

117. Glycero-3-phosphoethanolamine transport via diffusion (extracellular to periplasm) (G3PEtex)
   Sn-Glycero-3-phosphoethanolamine [extracellular space] <=> Sn-Glycero-3-phosphoethanolamine [periplasm]
   Genes: k141_1850_69 or k141_271_101 or k141_2916_337 or k141_3640_40 or k141_922_28

118. Glycerophoglycerol transport via diffusion (extracellular to periplasm) (G3PGtex)
   Glycerophosphoglycerol [extracellular space] <=> Glycerophosphoglycerol [periplasm]
   Genes: k141_1850_69 or k141_271_101 or k141_2916_337 or k141_3640_40 or k141_922_28

119. Glycero-3-phospho-1-inositol transport via diffusion (extracellular to periplasm) (G3PItex)
   Sn-Glycero-3-phospho-1-inositol [extracellular space] <=> Sn-Glycero-3-phospho-1-inositol [periplasm]
   Genes: k141_1850_69 or k141_271_101 or k141_2916_337 or k141_3640_40 or k141_922_28

120. Glycerophosphserine transport via diffusion (extracellular to periplasm) (G3PStex)
   Glycerophosphoserine [extracellular space] <=> Glycerophosphoserine [periplasm]
   Genes: k141_1850_69 or k141_271_101 or k141_2916_337 or k141_3640_40 or k141_922_28

121. Glucose 6-phosphate transport via diffusion (extracellular to periplasm) (G6Ptex)
   D-Glucose 6-phosphate [extracellular space] <=> D-Glucose 6-phosphate [periplasm]
   Genes: k141_1850_69 or k141_271_101 or k141_2916_337 or k141_3640_40 or k141_922_28

122. D-galactose 1-phosphate transport via diffusion (extracellular to periplasm) (GAL1Ptex)
   Alpha-D-Galactose 1-phosphate [extracellular space] <=> Alpha-D-Galactose 1-phosphate [periplasm]
   Genes: k141_1850_69 or k141_271_101 or k141_2916_337 or k141_3640_40 or k141_922_28

123. D Galactosamine transport transport via diffusion extracellular to periplasm (GALAMtex)
   D Galactosamine C6H13NO5 [extracellular space] <=> D Galactosamine C6H13NO5 [periplasm]
   Genes: k141_1850_69 or k141_271_101 or k141_3640_40 or k141_922_28

124. Beta D-galactose transport via diffusion (extracellular to periplasm) (GALBDtex)
   Beta D-Galactose [extracellular space] <=> Beta D-Galactose [periplasm]
   Genes: k141_1850_69 or k141_271_101 or k141_2916_337 or k141_3640_40 or k141_922_28

125. L-galactonate transport via diffusion (extracellular to periplasm) (GALCTNLtex)
   L-Galactonate [extracellular space] <=> L-Galactonate [periplasm]
   Genes: k141_1850_69 or k141_271_101 or k141_2916_337 or k141_3640_40 or k141_922_28

126. D-galactonate transport via diffusion (extracellular to periplasm) (GALCTNtex)
   D-Galactonate [extracellular space] <=> D-Galactonate [periplasm]
   Genes: k141_1850_69 or k141_271_101 or k141_2916_337 or k141_3640_40 or k141_922_28

127. D-galactarte transport via diffusion (extracellular to periplasm) (GALCTtex)
   D-Galactarate [extracellular space] <=> D-Galactarate [periplasm]
   Genes: k141_1850_69 or k141_271_101 or k141_2916_337 or k141_3640_40 or k141_922_28

128. Galactitol transport via diffusion (extracellular to periplasm) (GALTtex)
   Galactitol [extracellular space] <=> Galactitol [periplasm]
   Genes: k141_1850_69 or k141_271_101 or k141_2916_337 or k141_3640_40 or k141_922_28

129. D-galacturonate transport via diffusion (extracellular to periplasm) (GALURtex)
   D-Galacturonate [extracellular space] <=> D-Galacturonate [periplasm]
   Genes: k141_1850_69 or k141_271_101 or k141_2916_337 or k141_3640_40 or k141_922_28

130. D-galactose transport via diffusion (extracellular to periplasm) (GALtex)
   D-Galactose [extracellular space] <=> D-Galactose [periplasm]
   Genes: k141_1850_69 or k141_271_101 or k141_2916_337 or k141_3640_40 or k141_922_28

131. D-glucosamine 6-phosphate transport via diffusion (extracellular to periplasm) (GAMAN6Ptex)
   D-Glucosamine 6-phosphate [extracellular space] <=> D-Glucosamine 6-phosphate [periplasm]
   Genes: k141_1850_69 or k141_271_101 or k141_2916_337 or k141_3640_40 or k141_922_28

132. D-glucosamine transport via diffusion (extracellular to periplasm) (GAMtex)
   D-Glucosamine [extracellular space] <=> D-Glucosamine [periplasm]
   Genes: k141_1850_69 or k141_271_101 or k141_2916_337 or k141_3640_40 or k141_922_28

133. Gamma-butyrobetaine transport via diffusion (extracellular to periplasm) (GBBTNtex)
   Gamma-butyrobetaine [extracellular space] <=> Gamma-butyrobetaine [periplasm]
   Genes: k141_1850_69 or k141_271_101 or k141_3640_40 or k141_922_28

134. GDP transport via diffusion (extracellular to periplasm) (GDPtex)
   GDP [extracellular space] <=> GDP [periplasm]
   Genes: k141_1850_69 or k141_271_101 or k141_2916_337 or k141_3640_40 or k141_922_28

135. D-gluconate transport via diffusion (extracellular to periplasm) (GLCNtex)
   D-Gluconate [extracellular space] <=> D-Gluconate [periplasm]
   Genes: k141_1850_69 or k141_271_101 or k141_2916_337 or k141_3640_40 or k141_922_28

136. D-glucarate transport via diffusion (extracellular to periplasm) (GLCRtex)
   D-Glucarate [extracellular space] <=> D-Glucarate [periplasm]
   Genes: k141_1850_69 or k141_271_101 or k141_2916_337 or k141_3640_40 or k141_922_28

137. D-glucuronate 1-phosphate transport via diffusion (extracellular to periplasm) (GLCUR1Ptex)
   D-Glucuronate 1-phosphate [extracellular space] <=> D-Glucuronate 1-phosphate [periplasm]
   Genes: k141_1850_69 or k141_271_101 or k141_2916_337 or k141_3640_40 or k141_922_28

138. D-glucuronat transport via diffusion (extracellular to periplasm) (GLCURtex)
   D-Glucuronate [extracellular space] <=> D-Glucuronate [periplasm]
   Genes: k141_1850_69 or k141_271_101 or k141_2916_337 or k141_3640_40 or k141_922_28

139. Glucose transport via diffusion (extracellular to periplasm) (GLCtex)
   D-Glucose [extracellular space] <=> D-Glucose [periplasm]
   Genes: k141_1296_2 or k141_1850_69 or k141_271_101 or k141_3640_40 or k141_922_28

140. L-glutamine transport via diffusion (extracellular to periplasm) (GLNtex)
   L-Glutamine [extracellular space] <=> L-Glutamine [periplasm]
   Genes: k141_1850_69 or k141_271_101 or k141_2916_337 or k141_3640_40 or k141_922_28

141. L-glutamate transport via diffusion (extracellular to periplasm) (GLUtex)
   L-Glutamate [extracellular space] <=> L-Glutamate [periplasm]
   Genes: k141_1850_69 or k141_271_101 or k141_2916_337 or k141_3640_40 or k141_922_28